AGORA2 Escherichia coli 3 3884: Arginine and proline metabolism
Organism: Escherichia coli 3 3884
44 reactions and 65 genes.

1. 1-Pyrroline-4-hydroxy-2-carboxylate aminohydrolase (decyclizing), EC 3.5.4.22
   1-Pyrroline-4-hydroxy-2-carboxylate + H2O + H+ ⇌ 2,5-Dioxopentanoate + Ammonium  (cytosol)
   Genes: EC33884_RS11285

2. 5-deoxyadenosine nuclosidase
   5-Deoxyadenosine + H2O → 5-deoxyribose + Adenine  (cytosol)

3. Trans-aconitate methyltransferase, EC 2.1.1.144
   trans-Aconitate + S-Adenosyl-L-methionine → E-3-carboxy-2-pentenedioate 6-methyl ester + S-Adenosyl-L-homocysteine  (cytosol)
   Genes: WP_001286558.1 or EC33884_RS04855

4. S-Adenosyl-L-methionine:[myelin-basic-protein]-arginine N-omega methyltransferase
   S-Adenosyl-L-methionine + [Myeline basic protein] L-arginine ⇌ S-Adenosyl-L-homocysteine + H+ + [Myeline basic protein] N(omega)-methyl-L-arginine  (cytosol)
   Genes: WP_000096011.1

5. acetylornithine transaminase, EC 2.6.1.11
   N(2)-acetyl-L-ornithine + 2-Oxoglutarate ⇌ 2-acetamido-5-oxopentanoate + L-glutamate  (cytosol)
   Genes: 869689.4.4822_7.peg

6. glutamate 5-kinase, EC 2.7.2.11
   ATP + L-glutamate → ADP + L-Glutamate 5-phosphate  (cytosol)
   Genes: 869689.4.2391.peg

7. Glutamate-5-semialdehyde dehydrogenase, reversible, EC 1.2.1.41
   L-Glutamate 5-phosphate + H+ + NADPH ⇌ L-Glutamate 5-semialdehyde + NADP+ + phosphate  (cytosol)
   Genes: 869689.4.2390.peg

8. ornithine transacetylase, EC 2.3.1.35
   N(2)-acetyl-L-ornithine + L-glutamate ⇌ N-acetyl-L-glutamate(2-) + Ornithine  (cytosol)
   Genes: 869689.4.4823.peg

9. acetylglutamate kinase, EC 2.7.2.8
   N-acetyl-L-glutamate(2-) + ATP → N-acetyl-L-gamma-glutamyl phosphate(3-) + ADP  (cytosol)
   Genes: (WP_001295507.1 or EC33884_RS24780) or (EC33884_RS24780 or WP_001295507.1)

10. L-Arginine:glycine amidinotransferase
   4-Aminobutanoate + L-arginine ⇌ 4-Guanidinobutanoate + Ornithine  (cytosol)
   Genes: EC33884_RS19075 or WP_000130182.1 or EC33884_RS24840 or EC33884_RS22475 or EC33884_RS08960

11. 4-Guanidinobutanoate amidinohydrolase
   4-Guanidinobutanoate + H2O ⇌ 4-Aminobutanoate + Urea  (cytosol)
   Genes: WP_001299008.1 or EC33884_RS11650

12. Adenosylmethionine Decarboxylase, EC 4.1.1.50
   S-Adenosyl-L-methionine + H+ → S-Adenosylmethioninamine + CO2  (cytosol)
   Genes: EC33884_RS21905

13. allophanate hydrolase, EC 3.5.1.54
   Allophanate + H2O + 3 H+ → 2 CO2 + 2 Ammonium  (cytosol)
   Genes: EC33884_RS09570 and EC33884_RS09575

14. amidase, EC 3.5.1.4
   4-Guanidinobutanamide + H2O → 4-Guanidinobutanoate + Ammonium  (cytosol)
   Genes: EC33884_RS12435

15. amidase, EC 3.5.1.4
   H2O + 2-Phenylacetamide → Ammonium + phenylacetate  (cytosol)
   Genes: EC33884_RS12435

16. amidase, EC 3.5.1.4
   Acetamide + H2O → Acetate + Ammonium  (cytosol)
   Genes: EC33884_RS12435

17. amidase, EC 3.5.1.4
   Acrylamide + H2O → acrylate + Ammonium  (cytosol)
   Genes: EC33884_RS12435

18. arginine decarboxylase, EC 4.1.1.19
   L-arginine + H+ → agmatinium(2+) + CO2  (cytosol)
   Genes: EC33884_RS23950 or EC33884_RS21475 or (WP_000978647.1 or WP_001295380.1)

19. agmatinase, EC 3.5.3.11
   agmatinium(2+) + H2O → Putrescine + Urea  (cytosol)
   Genes: EC33884_RS21465 or WP_000105566.1

20. Spermidine:putrescine 4-aminobutyltransferase
   Putrescine + Spermidine ⇌ trimethylenediaminium + Homospermidine  (cytosol)
   Genes: WP_001295694.1 or EC33884_RS24885

21. Putrescine:putrescine 4-aminobutyltransferase (ammonia-forming)
   2 Putrescine ⇌ Homospermidine + Ammonium  (cytosol)
   Genes: EC33884_RS24885 or WP_001295694.1

22. Putrescine Transaminase, EC 2.6.1.29
   2-Oxoglutarate + Putrescine → 4-Aminobutanal + L-glutamate  (cytosol)
   Genes: WP_001297164.1 or EC33884_RS13720

23. Arginine racemase
   L-arginine ⇌ D-arginine  (cytosol)
   Genes: EC33884_RS18515 or EC33884_RS25420

24. Arginine succinyltransferase, EC 2.3.1.109
   L-arginine + Succinyl-CoA → CoA + H+ + N2-Succinyl-L-arginine  (cytosol)
   Genes: WP_000989414.1 or EC33884_RS03175

25. Succinylarginine dihydrolase, EC 2.6.1.69
   2 H2O + 2 H+ + N2-Succinyl-L-arginine → CO2 + 2 Ammonium + N2-Succinyl-L-ornithine  (cytosol)
   Genes: WP_000995007.1 or EC33884_RS03165

26. Succinylornithine transaminase, EC 2.6.1.81
   2-Oxoglutarate + N2-Succinyl-L-ornithine → L-glutamate + N2-Succinyl-L-glutamate 5-semialdehyde  (cytosol)
   Genes: EC33884_RS03180

27. Succinylglutamic semialdehyde dehydrogenase, EC 1.2.1.71
   H2O + NAD+ + N2-Succinyl-L-glutamate 5-semialdehyde → 2 H+ + NADH + N2-Succinyl-L-glutamate  (cytosol)
   Genes: EC33884_RS03170

28. Succinylglutamate desuccinylase, EC 3.5.1.96
   H2O + N2-Succinyl-L-glutamate → L-glutamate + Succinate  (cytosol)
   Genes: (EC33884_RS03160 or WP_000368492.1) or (WP_000368492.1 or EC33884_RS03160)

29. Carbamate kinase
   ATP + CO2 + Ammonium → ADP + Carbamoyl phosphate + 2 H+  (cytosol)
   Genes: WP_000855400.1 or EC33884_RS10765 or WP_000661649.1 or EC33884_RS11740

30. N-acetylornithine carbamoyltransferase, EC 2.1.3.9
   N(2)-acetyl-L-ornithine + Carbamoyl phosphate → N-Acetyl-L-citrulline + phosphate  (cytosol)
   Genes: WP_000098614.1 or EC33884_RS21455 or EC33884_RS19080 or WP_000087257.1

31. Creatinine iminohydrolase
   creatinine + H2O + H+ ⇌ N-Methylhydantoin + Ammonium  (cytosol)
   Genes: WP_001176295.1 or EC33884_RS05980

32. L-Erythro-4-Hydroxyglutamate:2-Oxoglutarate Aminotransferase, EC 2.6.1.1
   2-Oxoglutarate + erythro-4-hydroxy-L-glutamate(1-) → 4-hydroxy-2-oxoglutarate(2-) + L-glutamate  (cytosol)
   Genes: EC33884_RS08435 or WP_000462687.1

33. 2-dehydro-3-deoxy-phosphogluconate aldolase, EC 4.1.2.14
   4-hydroxy-2-oxoglutarate(2-) ⇌ glyoxylate + Pyruvate  (cytosol)
   Genes: (EC33884_RS03705 and EC33884_RS03705) or EC33884_RS03705

34. gamma-glutamyl-gamma aminobutyric acid dehydrogenase, EC 1.2.1.-
   gamma-glutamyl-gamma-butyraldehyde + H2O + NADP+ ⇌ gamma-glutamyl-gamma aminobutyric acid + 2 H+ + NADPH  (cytosol)
   Genes: EC33884_RS05845 or (WP_000799956.1 or EC33884_RS15495 or WP_001289165.1)

35. Gamma-glutamyl-gamma aminobutyric acid dehydrogenase, NAD, EC 1.2.1.-
   gamma-glutamyl-gamma-butyraldehyde + H2O + NAD+ ⇌ gamma-glutamyl-gamma aminobutyric acid + 2 H+ + NADH  (cytosol)
   Genes: EC33884_RS05845 or (WP_001289165.1 or EC33884_RS15495 or WP_000799956.1)

36. methylthioadenosine nucleosidase, EC 3.2.2.16
   5-Methylthioadenosine + H2O → 5-Methylthio-D-ribose + Adenine  (cytosol)
   Genes: EC33884_RS21700 and EC33884_RS21700

37. L-ProlineNADP+ 5-oxidoreductase, EC 1.5.1.2
   NADP+ + L-proline ⇌ 1-Pyrroline-5-carboxylate + 2 H+ + NADPH  (cytosol)
   Genes: WP_001295331.1 or EC33884_RS11430

38. L-ProlineNAD+ 5-Oxidoreductase, EC 1.5.1.2, 1.5.99.8
   NAD+ + L-proline → 1-Pyrroline-5-carboxylate + 2 H+ + NADH  (cytosol)
   Genes: EC33884_RS11430 or WP_001295331.1

39. Proline Dehydrogenase, EC 1.5.-.-, 1.5.99.8
   FAD + L-proline → 1-Pyrroline-5-carboxylate + FADH2 + H+  (cytosol)
   Genes: EC33884_RS07600

40. Proline dehydrogenase (trans-4-Hydroxy-L-proline), EC 1.5.99.8
   trans-4-hydroxy-L-proline + FAD ⇌ L-1-Pyrroline-3-hydroxy-5-carboxylate + FADH2 + H+  (cytosol)
   Genes: EC33884_RS07600

41. Glutathionylspermidine amidase, EC 3.5.1.78
   Glutathionylspermidine + H2O → Reduced glutathione + Spermidine  (cytosol)
   Genes: EC33884_RS13015

42. Glutathionylspermidine synthetase, EC 6.3.1.8
   ATP + Reduced glutathione + Spermidine → ADP + Glutathionylspermidine + H+ + phosphate  (cytosol)
   Genes: EC33884_RS13015

43. Spermidine acetyltransferase, EC 2.3.1.57
   Acetyl-CoA + Spermidine → N(1)-acetylspermidinium(2+) + CoA + H+  (cytosol)
   Genes: WP_001138584.1 or EC33884_RS01905

44. Spermidine acetyltransferase (N8), EC 2.3.1.57, 2.6.1.29
   Acetyl-CoA + Spermidine → CoA + H+ + N(8)-acetylspermidinium(2+)  (cytosol)
   Genes: WP_001138584.1 or EC33884_RS01905

Genes: EC33884_RS11285, WP_001299008.1, EC33884_RS11650, WP_001295507.1, EC33884_RS24780, WP_000098614.1, EC33884_RS21455, EC33884_RS19080, WP_000087257.1, WP_001286558.1, EC33884_RS04855, 869689.4.4822_7.peg, EC33884_RS21905, EC33884_RS21465, WP_000105566.1, EC33884_RS09570, EC33884_RS09575, EC33884_RS12435, EC33884_RS19075, WP_000130182.1, EC33884_RS24840, EC33884_RS22475, EC33884_RS08960, EC33884_RS23950, EC33884_RS21475, WP_000978647.1, WP_001295380.1, EC33884_RS18515, EC33884_RS25420, WP_000989414.1, EC33884_RS03175, WP_000855400.1, EC33884_RS10765, WP_000661649.1, EC33884_RS11740, WP_001176295.1, EC33884_RS05980, EC33884_RS03705, EC33884_RS08435, WP_000462687.1, 869689.4.2390.peg, EC33884_RS05845, WP_000799956.1, EC33884_RS15495, WP_001289165.1, 869689.4.2391.peg, EC33884_RS13015, WP_000096011.1, EC33884_RS21700, 869689.4.4823.peg, WP_001295331.1, EC33884_RS11430, EC33884_RS07600, WP_001295694.1, EC33884_RS24885, WP_001297164.1, EC33884_RS13720, WP_000995007.1, EC33884_RS03165, EC33884_RS03160, WP_000368492.1, EC33884_RS03170, EC33884_RS03180, WP_001138584.1, EC33884_RS01905